aliphatic glucosinolate biosynthesis, side chain elongation cycle in an organism or community that the file does not name
Subsystem of filtered-Reactions.tbl (DriesClose/Validation-PaRMMoSaHN), a genome-scale metabolic model of an organism or community that the file does not name. It holds 3 reactions and 1 gene.

- NAD + D-erythro-3-Methylmalate => CO2 + NADH + 2-Oxobutyrate in the cytosol. (2R,3S)-3-methylmalate:NAD+ oxidoreductase (EC 1.1.1.85), encoded by MAHDIM_06870.
- NAD + 3-Isopropylmalate <=> H+ + NADH + 2-isopropyl-3-oxosuccinate in the cytosol. 3-Isopropylmalate:NAD+ oxidoreductase (EC 1.1.1.85), encoded by MAHDIM_06870.
- NAD + 3-Isopropylmalate => CO2 + NADH + 4MOP in the cytosol. 3-isopropylmalate dehydrogenase (EC 1.1.1.85), encoded by MAHDIM_06870.